One subsystem of output_pathwaytools_LF82 (PaulineGHG/aucomana), a genome-scale metabolic model of an organism or community that the file does not name: 3 reactions and 3 genes.

1. Galactonate dehydratase
   D-galactonate => H2O + 2-dehydro-3-deoxy-D-galactonate  (cytosol)
   Genes: LF82_0473

2. 2-dehydro-3-deoxygalactonokinase
   2-dehydro-3-deoxy-D-galactonate + ATP => H+ + 2-dehydro-3-deoxy-D-galactonate 6-phosphate + ADP  (cytosol)
   Genes: LF82_0474

3. 2-dehydro-3-deoxy-6-phosphogalactonate aldolase
   2-dehydro-3-deoxy-D-galactonate 6-phosphate <=> D-glyceraldehyde 3-phosphate + pyruvate  (cytosol)
   Genes: LF82_0472

Genes: LF82_0474, LF82_0472, LF82_0473

Subsystem: D-galactonate degradation